One subsystem of AGORA2 Enterococcus faecalis R712, a genome-scale metabolic model of Enterococcus faecalis R712, version 2.01: 3 reactions and 3 genes.

1. 2-Isopentenyl-diphosphate:ATP delta2-isopentenyltransferase
   ATP + Dimethylallyl diphosphate + H+ <=> Isopentenyladenosine-5-triphosphate + Diphosphate  (cytosol)
   Genes: HMPREF9377_RS14675 or WP_002390695.1

2. O-Acetyl-L-serine acetate-lyase (adding N6-substituted adenine)
   O-Acetyl-L-serine + trans-Zeatin <=> Acetate + H+ + Lupinate  (cytosol)
   Genes: WP_002363948.1

3. 2-Isopentenyl-diphosphate:ADP delta2-isopentenyltransferase
   ADP + Dimethylallyl diphosphate + H+ <=> Isopnetenyladenosine-5-diphosphate + Diphosphate  (cytosol)
   Genes: HMPREF9377_RS14675 or WP_002390695.1

Subsystem: Zeatin biosynthesis